One subsystem of AGORA2 Lachnospiraceae bacterium 5 1 57FAA, a genome-scale metabolic model of Lachnospiraceae bacterium 5 1 57FAA, version 2.01: 11 reactions and 7 genes.
Reactions are grouped by the subsystem they have in other AGORA2 strains.

- D-Erythrose 4-phosphate + H2O + NAD+ <=> 4-Phospho-D-erythronate + 2 H+ + NADH in the cytoplasm. Erythrose 4-phosphate dehydrogenase (EC 1.2.1.72), encoded by HMPREF0993_RS06920 or HMPREF0993_RS05360.
- Glyceraldehyde 3-phosphate + L-glutamine + D-ribulose 5-phosphate(2-) => L-glutamate + 3 H2O + H+ + phosphate + Pyridoxal 5-phosphate in the cytoplasm. Pyridoxine biosynthesis glutamine amidotransferase (EC 2.4.2.-), no gene assigned.
- L-glutamate + 2-Oxo-3-hydroxy-4-phosphobutanoate <=> 2-Oxoglutarate + O-Phospho-4-hydroxy-L-threonine in the cytoplasm. O-Phospho-4-hydroxy-L-threonine:2-oxoglutarate aminotransferase (EC 2.6.1.52), encoded by HMPREF0993_RS12870.
- H2O + O-Phospho-4-hydroxy-L-threonine => 4-Hydroxy-L-threonine + phosphate in the cytoplasm. 4-Hydroxy-L-threonine synthase (EC 4.2.3.1), encoded by HMPREF0993_RS13300.
- NAD+ + O-Phospho-4-hydroxy-L-threonine <=> 2-Amino-3-oxo-4-phosphonooxybutyrate + H+ + NADH in the cytoplasm. NAD-dependent threonine 4-phosphate dehydrogenase (EC 1.1.1.262), encoded by HMPREF0993_RS12590.
- ATP + Pyridoxamine => ADP + H+ + Pyridoxamine 5-phosphate in the cytoplasm. Pyridoxamine Kinase (EC 2.7.1.35), encoded by HMPREF0993_RS08915.
- H2O + O2 + Pyridoxamine 5-phosphate => Hydrogen peroxide + Ammonium + Pyridoxal 5-phosphate in the cytoplasm. Pyridoxamine 5-Phosphate Oxidase (EC 1.4.3.5), encoded by HMPREF0993_RS01905.
- ATP + Pyridoxal => ADP + H+ + Pyridoxal 5-phosphate in the cytoplasm. Pyridoxal Kinase (EC 2.7.1.35), encoded by HMPREF0993_RS08915.
- ATP + Pyridoxine => ADP + H+ + Pyridoxine 5-phosphate in the cytoplasm. Pyridoxine Kinase (EC 2.7.1.35), encoded by HMPREF0993_RS08915.
- O2 + Pyridoxine 5-phosphate => Hydrogen peroxide + Pyridoxal 5-phosphate in the cytoplasm. Pyridoxine 5-Phosphate Oxidase (EC 1.4.3.5), encoded by HMPREF0993_RS01905.
- NAD+ + Pyridoxine 5-phosphate => H+ + NADH + Pyridoxal 5-phosphate in the cytoplasm. pyridoxine 5-phosphate oxidase (anaerboic (EC 1.4.3.5), no gene assigned.

Subsystem: Vitamin B6 metabolism